One subsystem of AGORA2 Acinetobacter baumannii NIPH 1734, a genome-scale metabolic model of Acinetobacter baumannii NIPH 1734, version 2.01: 3 reactions and 6 genes.

- 2,5-Dioxopentanoate + Water + Nicotinamide adenine dinucleotide phosphate <-> 2-Oxoglutarate + 2 proton + Nicotinamide adenine dinucleotide phosphate - reduced in the cytosol. 2,5-dioxopentanoate:NADP+ 5-oxidoreductase (EC 1.2.1.3, 1.2.1.26), encoded by F976_RS13255 or F976_RS13470 or F976_RS17225 or F976_RS16160.
- D-ribulose 5-phosphate(2-) <-> D-Arabinose 5-phosphate in the cytosol. arabinose-5-phosphate isomerase (EC 5.3.1.13), encoded by F976_RS16660.
- L-Ribulose 5-phosphate <-> L-Xylulose 5-phosphate in the cytosol. L-ribulose-5-phosphate 3-epimerase (EC 5.1.3.22, 5.-.-.-), encoded by 1217644.3.2971_38.peg.

Genes: F976_RS13255, F976_RS13470, F976_RS17225, F976_RS16160, F976_RS16660, 1217644.3.2971_38.peg

Subsystem: Pentose and glucuronate interconversions